2014005.0 (lanl/friendlyNets): Vitamin B6 metabolism
Organism: Bacillus sp. FJAT-44742
8 reactions and 8 genes.
The model file names no subsystems; reactions are grouped by the subsystem or pathway that their identifiers have in BiGG, VMH, KEGG or MetaCyc, so a group may be only a fragment of its pathway.

reaction | equation | compartment | EC | gene rule | PMID
NAD-dependent threonine 4-phosphate dehydrogenase | 4-(Phosphonooxy)-threonine + NAD <-> 2-Amino-3-oxo-4-phosphonooxybutyrate + NADH + H+ | cytosol | 1.1.1.262 | WP_100397957.1 | -
ATP:pyridoxal 5'-phosphotransferase | Pyridoxal + ATP -> ADP + Pyridoxal phosphate + H+ | cytosol | 2.7.1.35 | WP_100398158.1 | -
O-Phospho-4-hydroxy-L-threonine phospho-lyase (adding water) | H2O + 4-(Phosphonooxy)-threonine -> 4-Hydroxy-L-threonine + Phosphate | cytosol | 4.2.3.1 | WP_100400111.1 | -
ATP:pyridoxal 5'-phosphotransferase | PM + ATP -> ADP + H+ + Pyridoxamine phosphate | cytosol | 2.7.1.35 | WP_100398158.1 | -
Pyridoxamine-5'-phosphate:oxygen oxidoreductase (deaminating) | Pyridoxamine phosphate + H2O + O2 -> Pyridoxal phosphate + NH3 + H2O2 | cytosol | 1.4.3.5 | WP_054637656.1 or WP_100401223.1 | -
Pyridoxal 5-phosphate synthase | L-Glutamine + Glyceraldehyde3-phosphate + D-Ribulose5-phosphate -> 3 H2O + Phosphate + Pyridoxal phosphate + L-Glutamate + H+ | cytosol | - | WP_100400512.1 or WP_100400511.1 | -
O-Phospho-4-hydroxy-L-threonine:2-oxoglutarate aminotransferase | 2-Oxoglutarate + 4-(Phosphonooxy)-threonine <-> 2-Oxo-3-hydroxy-4-phosphobutanoate + L-Glutamate | cytosol | 2.6.1.52 | WP_100398201.1 | -
Pyridoxine 5-phosphate:oxygen oxidoreductase (deaminating) | Pyridoxine phosphate + O2 -> Pyridoxal phosphate + H2O2 | cytosol | 1.4.3.5 | WP_054637656.1 or WP_100401223.1 | -